Path2Models BMID000000140229: Carbon fixation pathways in prokaryotes
Organism: Corynebacterium diphtheriae (strain VA01)
25 reactions and 45 genes.
The model assigns no subsystems; reactions are grouped by the KEGG pathway of their KEGG reaction, so a group may be only a fragment of its pathway. Arrows are two-way because the pipeline did not curate directions.

reaction | equation | compartment | EC | gene rule | PMID
isocitrate hydro-lyase (cis-aconitate-forming) | H2O + cis-aconitate(3-) ⇌ isocitrate(3-) | intracellular | 4.2.1.3 | CDVA01_1153 | -
Isocitrate:NADP+ oxidoreductase (decarboxylating) | CO(2) + 2-oxoglutarate + NADPH ⇌ NADP(+) + isocitrate(3-) | intracellular | 1.1.1.42 | CDVA01_0519 | -
5,10-methylenetetrahydrofolate:NADP+ oxidoreductase | (6R)-5,10-methylenetetrahydrofolate + NADP(+) ⇌ (6R)-5,10-methenyltetrahydrofolate + NADPH | intracellular | 1.5.1.5 | CDVA01_0508 or MetaCyc_GHYD_526_MONOMER | -
5,10-Methenyltetrahydrofolate 5-hydrolase (decyclizing) | H2O + (6R)-5,10-methenyltetrahydrofolate ⇌ H(+) + 10-formyltetrahydrofolate(2-) | intracellular | 3.5.4.9, 6.3.4.3 | CDVA01_0508 or MetaCyc_GHYD_526_MONOMER | -
Formate:tetrahydrofolate ligase (ADP-forming) | ATP + formate + (6S)-5,6,7,8-tetrahydrofolate ⇌ 10-formyltetrahydrofolate(2-) + ADP + phosphate | intracellular | 3.5.4.9, 6.3.4.3 | CDVA01_1123 or CDVA01_0718 or CDVA01_0719 or CDVA01_1886 or MetaCyc_GHYD_1157_MONOMER | -
citrate hydro-lyase (cis-aconitate-forming) | H2O + cis-aconitate(3-) ⇌ citrate | intracellular | 4.2.1.3, 4.2.1.4 | CDVA01_1153 or MetaCyc_GHYD_1188_MONOMER | -
acetyl-CoA:oxaloacetate C-acetyltransferase [(pro-S)-carboxymethyl-forming, ADP-phosphorylating] | CoA + citrate + ATP ⇌ acetyl-CoA(4-) + oxaloacetate + ADP + phosphate | intracellular | 2.3.3.8, 4.1.3.6 | CDVA01_0671 or CDVA01_0724 | -
acetyl-CoA:phosphate acetyltransferase | CoA + acetyl phosphate(2-) ⇌ acetyl-CoA(4-) + phosphate | intracellular | 2.3.1.8 | CDVA01_1884 or MetaCyc_GHYD_1940_MONOMER | -
Acetyl-CoA:carbon-dioxide ligase (ADP-forming) | H(+) + malonyl-CoA(5-) + ADP + phosphate ⇌ acetyl-CoA(4-) + ATP + bicarbonate | intracellular | 6.4.1.2 | CDVA01_0673 or CDVA01_0537 | -
Pyruvate:carbon-dioxide ligase (ADP-forming) | pyruvate + ATP + bicarbonate ⇌ H(+) + oxaloacetate + ADP + phosphate | intracellular | 6.4.1.1 | CDVA01_0534 or CDVA01_0621 or MetaCyc_GHYD_552_MONOMER | -
(S)-malate:NAD+ oxidoreductase | H(+) + NADH(2-) + oxaloacetate ⇌ NAD(+) + (S)-malate | intracellular | 1.1.1.299, 1.1.1.37, 1.1.1.38 | CDVA01_1659 | -
(S)-malate hydro-lyase (fumarate-forming) | H2O + fumarate(2-) ⇌ (S)-malate | intracellular | 4.2.1.2 | CDVA01_0811 or MetaCyc_GHYD_836_MONOMER | -
5-methyltetrahydrofolate:NAD+ oxidoreductase | H(+) + NADH(2-) + (6R)-5,10-methylenetetrahydrofolate ⇌ 5-methyltetrahydrofolate(2-) + NAD(+) | intracellular | 1.5.1.20 | CDVA01_1484 or MetaCyc_GHYD_1522_MONOMER | -
phosphate:oxaloacetate carboxy-lyase (adding phosphate;phosphoenolpyruvate-forming) | H(+) + oxaloacetate + phosphate ⇌ CO(2) + H2O + phosphoenolpyruvate | intracellular | 4.1.1.31 | CDVA01_0995 or CDVA01_1989 | -
pyruvate:ferredoxin 2-oxidoreductase (CoA-acetylating) | H(+) + CO(2) + reduced ferredoxin + acetyl-CoA(4-) ⇌ CoA + oxidized ferredoxin + pyruvate | intracellular | 1.2.7.-, 1.2.7.1 | CDVA01_0260 or CDVA01_0273 or CDVA01_0533 or CDVA01_1547 | -
2-oxoglutarate:ferredoxin oxidoreductase (decarboxylating) | 2 H(+) + CO(2) + 2 reduced ferredoxin + succinyl-CoA(5-) ⇌ CoA + 2 oxidized ferredoxin + 2-oxoglutarate | intracellular | 1.2.7.3 | CDVA01_0260 or CDVA01_0533 or CDVA01_1512 | -
ATP:pyruvate,water phosphotransferase | H2O + pyruvate + ATP ⇌ 2 H(+) + AMP + phosphoenolpyruvate + phosphate | intracellular | 2.7.9.2 | CDVA01_1428 | -
Propanoyl-CoA:carbon-dioxide ligase (ADP-forming) | H(+) + (S)-methylmalonyl-CoA(5-) + ADP + phosphate ⇌ ATP + bicarbonate + propionyl-CoA(4-) | intracellular | 6.4.1.3 | CDVA01_0545 or CDVA01_0547 | -
(3S)-3-carboxy-3-hydroxypropanoyl-CoA glyoxylate-lyase (acetyl-CoA-forming) | acetyl-CoA(4-) + glyoxylate ⇌ (S)-malyl-CoA | intracellular | 4.1.3.24 | - | -
(S)-3-Hydroxybutanoyl-CoA hydro-lyase | H2O + crotonoyl-CoA(4-) ⇌ (S)-3-hydroxybutanoyl-CoA(4-) | intracellular | 4.2.1.-, 4.2.1.116, 4.2.1.17, 4.2.1.55 | CDVA01_0675 or MetaCyc_GHYD_697_MONOMER or MetaCyc_GHYD_787_MONOMER | -
(R)-Methylmalonyl-CoA CoA-carbonylmutase | succinyl-CoA(5-) ⇌ (R)-methylmalonyl-CoA(5-) | intracellular | 5.4.99.2 | CDVA01_1143 or CDVA01_1144 | -
Methylmalonyl-CoA epimerase | (R)-methylmalonyl-CoA(5-) ⇌ (S)-methylmalonyl-CoA(5-) | intracellular | 5.1.99.1 | CDVA01_0927 | -
3-Hydroxypropionyl-CoA hydro-lyase | H2O + acryloyl-CoA(4-) ⇌ 3-hydroxypropanoyl-CoA(4-) | intracellular | 4.2.1.116, 4.2.1.17 | CDVA01_0675 | -
ATP:acetate phosphotransferase | acetyl phosphate(2-) + ADP ⇌ acetate + ATP | intracellular | 2.7.2.1, 2.7.2.15 | CDVA01_1883 or MetaCyc_GHYD_1939_MONOMER | -
Succinate:(acceptor) oxidoreductase | H(+) + succinate(2-) + FAD ⇌ H(+) + FADH2 + fumarate(2-) | intracellular | 1.3.5.1, 1.3.99.1 | CDVA01_0262 or CDVA01_0263 or CDVA01_0264 | -